Metabolic pathways - Alcanivorax sp. ALC70 (part 3 of 7)
KEGG pathway alca01100
Organism: Alcanivorax sp. ALC70 (Prokaryotes > Bacteria > other Gammaproteobacteria > Alcanivorax)
Genes are placed on KEGG's reference pathway by orthology. The organism may not use every step.

## NAD biosynthesis, aspartate => quinolinate => NAD (module M00115, complete in this genome)
2) Iminoaspartate <=> Quinolinate. Quinolinate + 2 H2O + Orthophosphate <=> Iminoaspartate + Glycerone phosphate (R04292, EC 2.5.1.72). Catalysed by quinolinate synthase: nadA (ASALC70_00841).
3) Quinolinate <=> Nicotinate D-ribonucleotide. Nicotinate D-ribonucleotide + Diphosphate + CO2 <=> Quinolinate + 5-Phospho-alpha-D-ribose 1-diphosphate (R03348, EC 2.4.2.19). Catalysed by nicotinate-nucleotide pyrophosphorylase (carboxylating): nadC_1 (ASALC70_01119).
4) Nicotinate D-ribonucleotide <=> Deamino-NAD+. ATP + Nicotinate D-ribonucleotide <=> Diphosphate + Deamino-NAD+ (R03005, EC 2.7.7.18). Catalysed by nicotinate-nucleotide adenylyltransferase: nadD (ASALC70_03362).
5) Deamino-NAD+ <=> NAD+. ATP + Deamino-NAD+ + L-Glutamine + H2O <=> AMP + Diphosphate + NAD+ + L-Glutamate (R00257, EC 6.3.5.1). Catalysed by NAD+ synthase (glutamine-hydrolysing): nadE (ASALC70_01391).

## Pantothenate biosynthesis, valine/L-aspartate => pantothenate (module M00119, complete in this genome)
1) L-Valine <=> 3-Methyl-2-oxobutanoic acid. Reaction R01214 (ilvE_1), as in step 5 of module M00019.
2) 3-Methyl-2-oxobutanoic acid <=> 2-Dehydropantoate. 5,10-Methylenetetrahydrofolate + 3-Methyl-2-oxobutanoic acid + H2O <=> Tetrahydrofolate + 2-Dehydropantoate (R01226, EC 2.1.2.11). Catalysed by 3-methyl-2-oxobutanoate hydroxymethyltransferase: panB_1 (ASALC70_00882), panB_2 (ASALC70_01565).
3) 2-Dehydropantoate <=> (R)-Pantoate. (R)-Pantoate + NADP+ <=> 2-Dehydropantoate + NADPH + H+ (R02472, EC 1.1.1.169). Catalysed by 2-dehydropantoate 2-reductase: panE_1 (ASALC70_01106), panE_2 (ASALC70_03986).
4) New starting compound: L-Aspartate <=> beta-Alanine. L-Aspartate <=> beta-Alanine + CO2 (R00489, EC 4.1.1.11). Catalysed by aspartate 1-decarboxylase: panD (ASALC70_01567).
5) (R)-Pantoate + beta-Alanine <=> Pantothenate. ATP + (R)-Pantoate + beta-Alanine <=> AMP + Diphosphate + Pantothenate (R02473, EC 6.3.2.1). Catalysed by pantoate--beta-alanine ligase: panC (ASALC70_01566).

## Pentose phosphate pathway, non-oxidative phase, fructose-6P => ribose-5P (module M00007, complete in this genome)
1) D-Fructose 6-phosphate + D-Glyceraldehyde 3-phosphate <=> D-Erythrose 4-phosphate + D-Xylulose 5-phosphate (R01067, EC 2.2.1.1). Catalysed by transketolase: tktA (ASALC70_02105).
2) D-Erythrose 4-phosphate + D-Fructose 6-phosphate <=> Sedoheptulose 7-phosphate + D-Glyceraldehyde 3-phosphate. Sedoheptulose 7-phosphate + D-Glyceraldehyde 3-phosphate <=> D-Erythrose 4-phosphate + D-Fructose 6-phosphate (R08575, EC 2.2.1.2). Catalysed by transaldolase: talB (ASALC70_04258).
3) Sedoheptulose 7-phosphate + D-Glyceraldehyde 3-phosphate <=> D-Ribose 5-phosphate + D-Xylulose 5-phosphate (R01641, EC 2.2.1.1). Catalysed by transketolase: tktA.
4) D-Xylulose 5-phosphate <=> D-Ribulose 5-phosphate. D-Ribulose 5-phosphate <=> D-Xylulose 5-phosphate (R01529, EC 5.1.3.1). Catalysed by ribulose-phosphate 3-epimerase: rpe (ASALC70_03240).
5) D-Ribulose 5-phosphate <=> D-Ribose 5-phosphate. D-Ribose 5-phosphate <=> D-Ribulose 5-phosphate (R01056, EC 5.3.1.6). Catalysed by ribose 5-phosphate isomerase A: rpiA (ASALC70_02088).

## Biotin biosynthesis, pimeloyl-ACP/CoA => biotin (module M00123, complete in this genome)
1) Pimeloyl-[acyl-carrier protein] <=> 8-Amino-7-oxononanoate. Pimeloyl-[acyl-carrier protein] + L-Alanine <=> 8-Amino-7-oxononanoate + Acyl-carrier protein + CO2 (R10124, EC 2.3.1.47). Catalysed by 8-amino-7-oxononanoate synthase: bioF (ASALC70_01671).
2) New starting compound: Pimeloyl-CoA <=> 8-Amino-7-oxononanoate. Pimeloyl-CoA + L-Alanine <=> 8-Amino-7-oxononanoate + CoA + CO2 (R03210, EC 2.3.1.47). Catalysed by 8-amino-7-oxononanoate synthase: bioF.
3) 8-Amino-7-oxononanoate <=> 7,8-Diaminononanoate. S-Adenosyl-L-methionine + 8-Amino-7-oxononanoate <=> S-Adenosyl-4-methylthio-2-oxobutanoate + 7,8-Diaminononanoate (R03231, EC 2.6.1.62). Catalysed by adenosylmethionine---8-amino-7-oxononanoate aminotransferase: bioA (ASALC70_00108).
4) 7,8-Diaminononanoate <=> Dethiobiotin. ATP + 7,8-Diaminononanoate + CO2 <=> ADP + Orthophosphate + Dethiobiotin (R03182, EC 6.3.3.3). Catalysed by dethiobiotin synthetase: bioD1 (ASALC70_01668).
5) Dethiobiotin <=> Biotin. Dethiobiotin + Sulfur donor + 2 S-Adenosyl-L-methionine + 2 e- + 2 H+ <=> Biotin + 2 L-Methionine + 2 5'-Deoxyadenosine (R01078, EC 2.8.1.6). Catalysed by biotin synthase: bioB (ASALC70_01672).

## Homoprotocatechuate degradation, homoprotocatechuate => 2-oxohept-3-enedioate (module M00533, complete in this genome)
1) 3,4-Dihydroxyphenylacetate <=> 2-Hydroxy-5-carboxymethylmuconate semialdehyde. 3,4-Dihydroxyphenylacetate + Oxygen <=> 2-Hydroxy-5-carboxymethylmuconate semialdehyde (R03303, EC 1.13.11.15). Catalysed by 3,4-dihydroxyphenylacetate 2,3-dioxygenase: hpcB (ASALC70_00930).
2) 2-Hydroxy-5-carboxymethylmuconate semialdehyde <=> 5-Carboxymethyl-2-hydroxymuconate. 2-Hydroxy-5-carboxymethylmuconate semialdehyde + NAD+ + H2O <=> 5-Carboxymethyl-2-hydroxymuconate + NADH + H+ (R04418, EC 1.2.1.60). Catalysed by 5-carboxymethyl-2-hydroxymuconic-semialdehyde dehydrogenase: betB_2 (ASALC70_00929).
3) 5-Carboxymethyl-2-hydroxymuconate <=> 5-Carboxy-2-oxohept-3-enedioate (R04379, EC 5.3.3.10). Catalysed by 5-carboxymethyl-2-hydroxymuconate isomerase: hpcD (ASALC70_00931).
4) 5-Carboxy-2-oxohept-3-enedioate <=> 2-Hydroxyhepta-2,4-dienedioate. 5-Carboxy-2-oxohept-3-enedioate <=> 2-Hydroxyhepta-2,4-dienedioate + CO2 (R04380, EC 4.1.1.68). Catalysed by 5-oxopent-3-ene-1,2,5-tricarboxylate decarboxylase / 2-hydroxyhepta-2,4-diene-1,7-dioate isomerase: hpcE_1 (ASALC70_00927), hpcE_2 (ASALC70_00928), hpcE_3 (ASALC70_03596), hpcE_4 (ASALC70_03597).
5) 2-Hydroxyhepta-2,4-dienedioate <=> 2-Oxohept-3-enedioate. 2-Oxohept-3-enedioate <=> 2-Hydroxyhepta-2,4-dienedioate (R04134, EC 5.3.3.-). Catalysed by 5-oxopent-3-ene-1,2,5-tricarboxylate decarboxylase / 2-hydroxyhepta-2,4-diene-1,7-dioate isomerase: hpcE_1, hpcE_2, hpcE_3, hpcE_4.

## Molybdenum cofactor biosynthesis, GTP => molybdenum cofactor (module M00880, complete in this genome)
1) GTP <=> (8S)-3',8-Cyclo-7,8-dihydroguanosine 5'-triphosphate. GTP + S-Adenosyl-L-methionine + Reduced acceptor <=> (8S)-3',8-Cyclo-7,8-dihydroguanosine 5'-triphosphate + 5'-Deoxyadenosine + L-Methionine + Acceptor (R09394, EC 4.1.99.22). Catalysed by GTP 3',8-cyclase: moaA (ASALC70_02670).
2) (8S)-3',8-Cyclo-7,8-dihydroguanosine 5'-triphosphate <=> Precursor Z. (8S)-3',8-Cyclo-7,8-dihydroguanosine 5'-triphosphate + H2O <=> Precursor Z + Diphosphate (R11372, EC 4.6.1.17). Catalysed by cyclic pyranopterin monophosphate synthase: moaC (ASALC70_04435).
3) Precursor Z <=> Molybdopterin. Precursor Z + 2 Thiocarboxy-[sulfur-carrier protein] <=> Molybdopterin + 2 Sulfur-carrier protein (R09395, EC 2.8.1.12). Catalysed by molybdopterin synthase catalytic subunit: moaE (ASALC70_04437).
4) Molybdopterin <=> Adenylated molybdopterin. ATP + Molybdopterin <=> Diphosphate + Adenylated molybdopterin (R09726, EC 2.7.7.75). Catalysed by molybdopterin adenylyltransferase: moaB (ASALC70_02661).
5) Adenylated molybdopterin <=> Molybdoenzyme molybdenum cofactor. Adenylated molybdopterin + Molybdate <=> Molybdoenzyme molybdenum cofactor + AMP + H2O (R09735, EC 2.10.1.1). Catalysed by molybdopterin molybdotransferase: moeA (ASALC70_02662).

## Adenine ribonucleotide biosynthesis, IMP => ADP,ATP (module M00049, complete in this genome)
1) IMP <=> N6-(1,2-Dicarboxyethyl)-AMP. GTP + IMP + L-Aspartate <=> GDP + Orthophosphate + N6-(1,2-Dicarboxyethyl)-AMP (R01135, EC 6.3.4.4). Catalysed by adenylosuccinate synthase: purA (ASALC70_02942).
2) N6-(1,2-Dicarboxyethyl)-AMP <=> AMP. N6-(1,2-Dicarboxyethyl)-AMP <=> Fumarate + AMP (R01083, EC 4.3.2.2). Catalysed by adenylosuccinate lyase: purB.
3) AMP <=> ADP. ATP + AMP <=> 2 ADP (R00127, EC 2.7.4.3). Catalysed by adenylate kinase: adk (ASALC70_03852).
4) ADP <=> ATP. ATP + NDP <=> ADP + Nucleoside triphosphate (R00331, EC 2.7.4.6). Catalysed by nucleoside-diphosphate kinase: ndk.

## CMP-KDO biosynthesis, ribulose-5P => CMP-KDO (module M00063, complete in this genome)
1) D-Ribulose 5-phosphate <=> D-Arabinose 5-phosphate. D-Arabinose 5-phosphate <=> D-Ribulose 5-phosphate (R01530, EC 5.3.1.13). Catalysed by arabinose-5-phosphate isomerase: kdsD (ASALC70_01210).
2) D-Arabinose 5-phosphate <=> 3-Deoxy-D-manno-octulosonate 8-phosphate. 3-Deoxy-D-manno-octulosonate 8-phosphate + Orthophosphate <=> Phosphoenolpyruvate + D-Arabinose 5-phosphate + H2O (R03254, EC 2.5.1.55). Catalysed by 2-dehydro-3-deoxyphosphooctonate aldolase (KDO 8-P synthase): kdsA (ASALC70_00478).
3) 3-Deoxy-D-manno-octulosonate 8-phosphate <=> 3-Deoxy-D-manno-octulosonate. 3-Deoxy-D-manno-octulosonate 8-phosphate + H2O <=> 3-Deoxy-D-manno-octulosonate + Orthophosphate (R03350, EC 3.1.3.45). Catalysed by 3-deoxy-D-manno-octulosonate 8-phosphate phosphatase (KDO 8-P phosphatase): kdsC (ASALC70_01211).
4) 3-Deoxy-D-manno-octulosonate <=> CMP-3-deoxy-D-manno-octulosonate. CTP + 3-Deoxy-D-manno-octulosonate <=> Diphosphate + CMP-3-deoxy-D-manno-octulosonate (R03351, EC 2.7.7.38). Catalysed by 3-deoxy-manno-octulosonate cytidylyltransferase (CMP-KDO synthetase): kdsB (ASALC70_00368).

## Glycine cleavage system (module M00621, complete in this genome)
1) Glycine + Lipoylprotein <=> [Protein]-S8-aminomethyldihydrolipoyllysine + CO2 (R03425, EC 1.4.4.2). Catalysed by glycine cleavage system P protein (glycine dehydrogenase) subunit 1: gcvPA (ASALC70_02063); glycine cleavage system P protein (glycine dehydrogenase) subunit 2: gcvPB_2 (ASALC70_02062).
2) [Protein]-S8-aminomethyldihydrolipoyllysine + Tetrahydrofolate <=> Dihydrolipoylprotein + 5,10-Methylenetetrahydrofolate + Ammonia (R04125, EC 2.1.2.10). Catalysed by glycine cleavage system T protein (aminomethyltransferase): gcvT (ASALC70_02065).
3) Dihydrolipoylprotein <=> Lipoylprotein. Dihydrolipoylprotein + NAD+ <=> Lipoylprotein + NADH + H+ (R03815, EC 1.8.1.4). Catalysed by dihydrolipoyl dehydrogenase: lpd_2.
4) From the substrate of step 2: Glycine + Tetrahydrofolate <=> Ammonia + 5,10-Methylenetetrahydrofolate. Glycine + Tetrahydrofolate + NAD+ <=> 5,10-Methylenetetrahydrofolate + Ammonia + CO2 + NADH + H+ (R01221, EC 1.4.1.27). Catalysed by glycine cleavage system P protein (glycine dehydrogenase) subunit 1: gcvPA; glycine cleavage system P protein (glycine dehydrogenase) subunit 2: gcvPB_2; dihydrolipoyl dehydrogenase: lpd_2; glycine cleavage system T protein (aminomethyltransferase): gcvT; glycine cleavage system H protein: gcvH (ASALC70_02064).

## Leucine biosynthesis, 2-oxoisovalerate => 2-oxoisocaproate (module M00432, complete in this genome)
1) 3-Methyl-2-oxobutanoic acid + Acetyl-CoA <=> alpha-Isopropylmalate. alpha-Isopropylmalate + CoA <=> Acetyl-CoA + 3-Methyl-2-oxobutanoic acid + H2O (R01213, EC 2.3.3.13). Catalysed by 2-isopropylmalate synthase: leuA (ASALC70_01653).
2) alpha-Isopropylmalate => (2R,3S)-3-Isopropylmalate. alpha-Isopropylmalate <=> 2-Isopropylmaleate + H2O (R03968, EC 4.2.1.33). Catalysed by 3-isopropylmalate/(R)-2-methylmalate dehydratase large subunit: leuC (ASALC70_04313); 3-isopropylmalate/(R)-2-methylmalate dehydratase small subunit: leuD (ASALC70_04314). Then: (2R,3S)-3-Isopropylmalate <=> 2-Isopropylmaleate + H2O (R04001, EC 4.2.1.33). Catalysed by 3-isopropylmalate/(R)-2-methylmalate dehydratase large subunit: leuC; 3-isopropylmalate/(R)-2-methylmalate dehydratase small subunit: leuD.
3) (2R,3S)-3-Isopropylmalate <=> 4-Methyl-2-oxopentanoate. (2R,3S)-3-Isopropylmalate + NAD+ <=> (2S)-2-Isopropyl-3-oxosuccinate + NADH + H+ (R04426, EC 1.1.1.85). Catalysed by 3-isopropylmalate dehydrogenase: leuB (ASALC70_04315). Then: 4-Methyl-2-oxopentanoate + CO2 <=> (2S)-2-Isopropyl-3-oxosuccinate (R01652). Non-enzymatic.

## Fatty acid biosynthesis, initiation (module M00082, complete in this genome)
1) Acetyl-CoA <=> Malonyl-CoA. ATP + Acetyl-CoA + HCO3- <=> ADP + Orthophosphate + Malonyl-CoA (R00742, EC 6.4.1.2). Catalysed by acetyl-CoA carboxylase, biotin carboxylase subunit: accC (ASALC70_03284); acetyl-CoA carboxylase carboxyl transferase subunit alpha: accA_2 (ASALC70_00482); acetyl-CoA carboxylase carboxyl transferase subunit beta: accD_1 (ASALC70_04324); acetyl-CoA carboxylase biotin carboxyl carrier protein: accB (ASALC70_03285).
2) Malonyl-CoA <=> Malonyl-[acyl-carrier protein]. Malonyl-CoA + Acyl-carrier protein <=> CoA + Malonyl-[acyl-carrier protein] (R01626, EC 2.3.1.39). Catalysed by [acyl-carrier-protein] S-malonyltransferase: fabD (ASALC70_00352).
3) From the substrate of step 1: Acetyl-CoA <=> Acetyl-[acyl-carrier protein]. Reaction R01624. No gene is listed for this step.
4) Acetyl-[acyl-carrier protein] + Malonyl-[acyl-carrier protein] <=> Acetoacetyl-[acp]. Reaction R04355 (fabB, fabF_1), as in step 1 of module M00083.
* Alternative to steps 3-4: Acetyl-CoA + Malonyl-[acyl-carrier protein] <=> Acetoacetyl-[acp]. Acetyl-CoA + Malonyl-[acyl-carrier protein] <=> Acetoacetyl-[acp] + CoA + CO2 (R10707, EC 2.3.1.180). Catalysed by acetoacetyl-[acyl-carrier protein] synthase: fabY (ASALC70_01012).

## Lipoic acid biosynthesis, plants and bacteria, octanoyl-ACP => dihydrolipoyl-E2/H (module M00881, complete in this genome)
1) Octanoyl-[acp] <=> [Lipoyl-carrier protein E2]-N6-octanoyl-L-lysine. Octanoyl-[acp] + Lipoyl-carrier protein E2 <=> [Lipoyl-carrier protein E2]-N6-octanoyl-L-lysine + Acyl-carrier protein (R12427, EC 2.3.1.181). Catalysed by lipoyl(octanoyl) transferase: lipB (ASALC70_03351).
2) [Lipoyl-carrier protein E2]-N6-octanoyl-L-lysine <=> Enzyme N6-(dihydrolipoyl)lysine. [Lipoyl-carrier protein E2]-N6-octanoyl-L-lysine + [Fe-S] cluster scaffold protein carrying a [4Fe-4S]2+ cluster + 2 S-Adenosyl-L-methionine + 2 Reduced [2Fe-2S] ferredoxin + 8 H+ <=> Enzyme N6-(dihydrolipoyl)lysine + [Fe-S] cluster scaffold protein + 2 Hydrogen sulfide + 4 Fe2+ + 2 L-Methionine + 2 5'-Deoxyadenosine + 2 Oxidized [2Fe-2S] ferredoxin (R12423, EC 2.8.1.8). Catalysed by lipoyl synthase: lipA (ASALC70_03350).
3) From the substrate of step 1: Octanoyl-[acp] <=> [Glycine cleavage system H]-N6-octanoyl-L-lysine. Octanoyl-[acp] + Glycine cleavage system H <=> [Glycine cleavage system H]-N6-octanoyl-L-lysine + Acyl-carrier protein (R12428, EC 2.3.1.181). Catalysed by lipoyl(octanoyl) transferase: lipB.
4) [Glycine cleavage system H]-N6-octanoyl-L-lysine <=> Dihydrolipoylprotein. [Glycine cleavage system H]-N6-octanoyl-L-lysine + [Fe-S] cluster scaffold protein carrying a [4Fe-4S]2+ cluster + 2 S-Adenosyl-L-methionine + 2 Reduced [2Fe-2S] ferredoxin + 8 H+ <=> Dihydrolipoylprotein + [Fe-S] cluster scaffold protein + 2 Hydrogen sulfide + 4 Fe2+ + 2 L-Methionine + 2 5'-Deoxyadenosine + 2 Oxidized [2Fe-2S] ferredoxin (R12424, EC 2.8.1.8). Catalysed by lipoyl synthase: lipA.

## Serine biosynthesis, glycerate-3P => serine (module M00020, complete in this genome)
1) 3-Phospho-D-glycerate <=> 3-Phosphonooxypyruvate. 3-Phospho-D-glycerate + NAD+ <=> 3-Phosphonooxypyruvate + NADH + H+ (R01513, EC 1.1.1.95). Catalysed by D-3-phosphoglycerate dehydrogenase / 2-oxoglutarate reductase: serA_1 (ASALC70_00827), serA_2 (ASALC70_02358).
2) 3-Phosphonooxypyruvate <=> O-Phospho-L-serine. O-Phospho-L-serine + 2-Oxoglutarate <=> 3-Phosphonooxypyruvate + L-Glutamate (R04173, EC 2.6.1.52). Catalysed by phosphoserine aminotransferase: serC (ASALC70_04150).
3) O-Phospho-L-serine <=> L-Serine. O-Phospho-L-serine + H2O <=> L-Serine + Orthophosphate (R00582, EC 3.1.3.3). Catalysed by phosphoserine phosphatase: ASALC70_02912; phosphoserine / homoserine phosphotransferase: thrH_2 (ASALC70_00049).

## Proline biosynthesis, glutamate => proline (module M00015, complete in this genome)
1) L-Glutamate <=> L-Glutamyl 5-phosphate. ATP + L-Glutamate <=> ADP + L-Glutamyl 5-phosphate (R00239, EC 2.7.2.11). Catalysed by glutamate 5-kinase: proB (ASALC70_01414).
2) L-Glutamyl 5-phosphate <=> L-Glutamate 5-semialdehyde. L-Glutamate 5-semialdehyde + Orthophosphate + NADP+ <=> L-Glutamyl 5-phosphate + NADPH + H+ (R03313, EC 1.2.1.41). Catalysed by glutamate-5-semialdehyde dehydrogenase: proA (ASALC70_03363).
3) L-Glutamate 5-semialdehyde <=> (S)-1-Pyrroline-5-carboxylate. L-Glutamate 5-semialdehyde <=> (S)-1-Pyrroline-5-carboxylate + H2O (R03314). Non-enzymatic.
4) (S)-1-Pyrroline-5-carboxylate <=> L-Proline. L-Proline + NADP+ <=> (S)-1-Pyrroline-5-carboxylate + NADPH + H+ (R01251, EC 1.5.1.2). Catalysed by pyrroline-5-carboxylate reductase: proC_1 (ASALC70_02287).

## Phosphatidylethanolamine (PE) biosynthesis, PA => PS => PE (module M00093, complete in this genome)
1) Phosphatidate <=> CDP-diacylglycerol. CTP + Phosphatidate <=> Diphosphate + CDP-diacylglycerol (R01799, EC 2.7.7.41). Catalysed by phosphatidate cytidylyltransferase: cdsA (ASALC70_00497).
2) CDP-diacylglycerol <=> Phosphatidylserine. CDP-diacylglycerol + L-Serine <=> CMP + Phosphatidylserine (R01800, EC 2.7.8.8). Catalysed by CDP-diacylglycerol---serine O-phosphatidyltransferase: ASALC70_01371.
3) Phosphatidylserine <=> Phosphatidylethanolamine. Phosphatidylserine <=> Phosphatidylethanolamine + CO2 (R02055, EC 4.1.1.65). Catalysed by phosphatidylserine decarboxylase: psd (ASALC70_02915).

## Arginine biosynthesis, ornithine => arginine (module M00844, complete in this genome)
1) Carbamoyl phosphate + L-Ornithine <=> L-Citrulline. Carbamoyl phosphate + L-Ornithine <=> Orthophosphate + L-Citrulline (R01398, EC 2.1.3.3). Catalysed by ornithine carbamoyltransferase: argF (ASALC70_00902).
2) L-Citrulline + L-Aspartate <=> N-(L-Arginino)succinate. ATP + L-Citrulline + L-Aspartate <=> AMP + Diphosphate + N-(L-Arginino)succinate (R01954, EC 6.3.4.5). Catalysed by argininosuccinate synthase: argG (ASALC70_00894).
3) N-(L-Arginino)succinate <=> L-Arginine + Fumarate. N-(L-Arginino)succinate <=> Fumarate + L-Arginine (R01086, EC 4.3.2.1). Catalysed by argininosuccinate lyase: argH (ASALC70_02780).

## Glutathione biosynthesis, glutamate => glutathione (module M00118, complete in this genome)
1) L-Glutamate <=> gamma-L-Glutamyl-L-cysteine. ATP + L-Glutamate + L-Cysteine <=> ADP + Orthophosphate + gamma-L-Glutamyl-L-cysteine (R00894, EC 6.3.2.2). Catalysed by glutamate---cysteine ligase: gshA (ASALC70_02767).
2) gamma-L-Glutamyl-L-cysteine <=> Glutathione. ATP + gamma-L-Glutamyl-L-cysteine + Glycine <=> ADP + Orthophosphate + Glutathione (R00497, EC 6.3.2.3). Catalysed by glutathione synthase: gshB (ASALC70_02314).

## UDP-ManNAcA biosynthesis, UDP-GlcNAc => UDP-ManNAcA (module M01014, complete in this genome)
1) UDP-N-acetyl-alpha-D-glucosamine <=> UDP-N-acetyl-D-mannosamine (R00420, EC 5.1.3.14). Catalysed by UDP-N-acetylglucosamine 2-epimerase (non-hydrolysing): wecB (ASALC70_04077).
2) UDP-N-acetyl-D-mannosamine <=> UDP-N-acetyl-D-mannosaminouronate. UDP-N-acetyl-D-mannosamine + 2 NAD+ + H2O <=> UDP-N-acetyl-D-mannosaminouronate + 2 NADH + 2 H+ (R03317, EC 1.1.1.336). Catalysed by UDP-N-acetyl-D-mannosaminuronic acid dehydrogenase: wecC (ASALC70_04080).

## UDP-Galf biosynthesis, UDP-Glc => UDP-Galf (module M01004, complete in this genome)
1) UDP-glucose <=> UDP-alpha-D-galactose (R00291, EC 5.1.3.2). Catalysed by UDP-glucose 4-epimerase: lnpD (ASALC70_00667).
2) UDP-alpha-D-galactose <=> UDP-alpha-D-galactofuranose (R00505, EC 5.4.99.9). Catalysed by UDP-galactopyranose mutase: rfbD (ASALC70_00663).

## Dicarboxylate-hydroxybutyrate cycle (module M00374, partly present)
1) Acetyl-CoA <=> Pyruvate. Reaction R01196. No gene is listed for this step.
2) Pyruvate <=> Phosphoenolpyruvate. ATP + Pyruvate + H2O <=> AMP + Phosphoenolpyruvate + Orthophosphate (R00199, EC 2.7.9.2). Catalysed by pyruvate, water dikinase: ppsA_2 (ASALC70_00061).
3) Phosphoenolpyruvate <=> Oxaloacetate. Orthophosphate + Oxaloacetate <=> H2O + Phosphoenolpyruvate + CO2 (R00345, EC 4.1.1.31). Catalysed by phosphoenolpyruvate carboxylase: ppc_2 (ASALC70_00977).
4) Oxaloacetate <=> (S)-Malate. Reaction R00342 (mdh), as in step 10 of module M00009.
5) (S)-Malate <=> Fumarate. Reaction R01082 (fumB, fumC), as in step 9 of module M00009.
6) Fumarate <=> Succinate. Reaction R02164 (sdhA, sdhB_1, sdhB_2, sdhC, sdhD), as in step 8 of module M00009.
7) Succinate <=> Succinyl-CoA. Reaction R00405 (sucD, sucC), as in step 7 of module M00009.
8) Succinyl-CoA <=> Succinate semialdehyde. Reaction R09280. No gene is listed for this step.
9) Succinate semialdehyde <=> 4-Hydroxybutanoic acid. Reaction R09281. No gene is listed for this step.
10) 4-Hydroxybutanoic acid <=> 4-Hydroxybutyryl-CoA. Reaction R09279. No gene is listed for this step.
11) 4-Hydroxybutyryl-CoA <=> Crotonoyl-CoA. 4-Hydroxybutyryl-CoA <=> Crotonoyl-CoA + H2O (R10782, EC 4.2.1.120). Catalysed by 4-hydroxybutyryl-CoA dehydratase / vinylacetyl-CoA-Delta-isomerase: abfD (ASALC70_04239).
12) Crotonoyl-CoA <=> (S)-3-Hydroxybutanoyl-CoA. Reaction R03026 (fadJ, fadB_2), as in step 26 of module M00087.
13) (S)-3-Hydroxybutanoyl-CoA <=> Acetoacetyl-CoA. Reaction R01975 (fadJ, fadB_2, fadB_3), as in step 27 of module M00087.
14) Acetoacetyl-CoA <=> Acetyl-CoA. Reaction R00238 (fadA_1, thlA_1, thlA_2, ASALC70_01320, ASALC70_01887, fadA_2, fadI_1, fadA_4, fadA_3), as in step 28 of module M00087.

## Reductive pentose phosphate cycle (Calvin cycle) (module M00165, partly present)
1) CO2 + D-Ribulose 1,5-bisphosphate <=> 3-Phospho-D-glycerate. Reaction R00024. No gene is listed for this step.
2) 3-Phospho-D-glycerate <=> 3-Phospho-D-glyceroyl phosphate. Reaction R01512 (pgk), as in step 3 of module M00002.
3) 3-Phospho-D-glyceroyl phosphate <=> D-Glyceraldehyde 3-phosphate. Reaction R01061 (gap2, gapA), as in step 2 of module M00002.
4) D-Glyceraldehyde 3-phosphate <=> Glycerone phosphate. Reaction R01015 (tpiA), as in step 1 of module M00002.
5) D-Glyceraldehyde 3-phosphate + Glycerone phosphate <=> D-Fructose 1,6-bisphosphate. D-Fructose 1,6-bisphosphate <=> Glycerone phosphate + D-Glyceraldehyde 3-phosphate (R01068, EC 4.1.2.13). Catalysed by fructose-bisphosphate aldolase, class II: fda (ASALC70_02102).
6) D-Fructose 1,6-bisphosphate <=> D-Fructose 6-phosphate. Reaction R00762. No gene is listed for this step.
7) D-Fructose 6-phosphate + D-Glyceraldehyde 3-phosphate <=> D-Erythrose 4-phosphate + D-Xylulose 5-phosphate. Reaction R01067 (tktA), as in step 1 of module M00007.
8) D-Erythrose 4-phosphate + Glycerone phosphate <=> Sedoheptulose 1,7-bisphosphate. Sedoheptulose 1,7-bisphosphate <=> Glycerone phosphate + D-Erythrose 4-phosphate (R01829, EC 4.1.2.13). Catalysed by fructose-bisphosphate aldolase, class II: fda.
9) From the product of step 7: D-Erythrose 4-phosphate + D-Fructose 6-phosphate <=> Sedoheptulose 7-phosphate + D-Glyceraldehyde 3-phosphate. Reaction R08575 (talB), as in step 2 of module M00007.
10) From the product of step 8: Sedoheptulose 1,7-bisphosphate <=> Sedoheptulose 7-phosphate. Reaction R01845. No gene is listed for this step.
11) Sedoheptulose 7-phosphate + D-Glyceraldehyde 3-phosphate <=> D-Ribose 5-phosphate + D-Xylulose 5-phosphate. Reaction R01641 (tktA), as in step 3 of module M00007.
12) D-Ribose 5-phosphate <=> D-Ribulose 5-phosphate. Reaction R01056 (rpiA), as in step 5 of module M00007.
13) From the product of step 11: D-Xylulose 5-phosphate <=> D-Ribulose 5-phosphate. Reaction R01529 (rpe), as in step 4 of module M00007.
14) D-Ribulose 5-phosphate <=> D-Ribulose 1,5-bisphosphate. Reaction R01523. No gene is listed for this step.

## KDO2-lipid A biosynthesis, Raetz pathway, LpxL-LpxM type (module M00060, partly present)
1) UDP-N-acetyl-alpha-D-glucosamine <=> UDP-3-O-(3-hydroxytetradecanoyl)-N-acetylglucosamine. (3R)-3-Hydroxytetradecanoyl-[acyl-carrier protein] + UDP-N-acetyl-alpha-D-glucosamine <=> Acyl-carrier protein + UDP-3-O-(3-hydroxytetradecanoyl)-N-acetylglucosamine (R04567, EC 2.3.1.129). Catalysed by UDP-N-acetylglucosamine acyltransferase: lpxA (ASALC70_00489).
2) UDP-3-O-(3-hydroxytetradecanoyl)-N-acetylglucosamine <=> UDP-3-O-(3-hydroxytetradecanoyl)-D-glucosamine. UDP-3-O-(3-hydroxytetradecanoyl)-N-acetylglucosamine + H2O <=> UDP-3-O-(3-hydroxytetradecanoyl)-D-glucosamine + Acetate (R04587, EC 3.5.1.108). Catalysed by UDP-3-O-[3-hydroxymyristoyl] N-acetylglucosamine deacetylase: lpxC (ASALC70_01138).
3) UDP-3-O-(3-hydroxytetradecanoyl)-D-glucosamine <=> UDP-2,3-bis(3-hydroxytetradecanoyl)glucosamine. UDP-3-O-(3-hydroxytetradecanoyl)-D-glucosamine + (3R)-3-Hydroxytetradecanoyl-[acyl-carrier protein] <=> UDP-2,3-bis(3-hydroxytetradecanoyl)glucosamine + Acyl-carrier protein (R04550, EC 2.3.1.191). Catalysed by UDP-3-O-[3-hydroxymyristoyl] glucosamine N-acyltransferase: lpxD (ASALC70_00491).
4) UDP-2,3-bis(3-hydroxytetradecanoyl)glucosamine <=> Lipid X. UDP-2,3-bis(3-hydroxytetradecanoyl)glucosamine + H2O <=> UMP + Lipid X (R04549, EC 3.6.1.54). Catalysed by UDP-2,3-diacylglucosamine hydrolase: lpxH (ASALC70_00233).
5) UDP-2,3-bis(3-hydroxytetradecanoyl)glucosamine + Lipid X <=> Lipid A disaccharide. UDP-2,3-bis(3-hydroxytetradecanoyl)glucosamine + Lipid X <=> UDP + Lipid A disaccharide (R04606, EC 2.4.1.182). Catalysed by lipid-A-disaccharide synthase: lpxB (ASALC70_00488).
6) Lipid A disaccharide <=> 2,3,2'3'-Tetrakis(3-hydroxytetradecanoyl)-D-glucosaminyl-1,6-beta-D-glucosamine 1,4'-bisphosphate. ATP + Lipid A disaccharide <=> ADP + 2,3,2'3'-Tetrakis(3-hydroxytetradecanoyl)-D-glucosaminyl-1,6-beta-D-glucosamine 1,4'-bisphosphate (R04657, EC 2.7.1.130). Catalysed by tetraacyldisaccharide 4'-kinase: lpxK (ASALC70_00369).
7) 2,3,2'3'-Tetrakis(3-hydroxytetradecanoyl)-D-glucosaminyl-1,6-beta-D-glucosamine 1,4'-bisphosphate <=> 3-Deoxy-D-manno-octulosonyl-lipid IV(A). 2,3,2'3'-Tetrakis(3-hydroxytetradecanoyl)-D-glucosaminyl-1,6-beta-D-glucosamine 1,4'-bisphosphate + CMP-3-deoxy-D-manno-octulosonate <=> 3-Deoxy-D-manno-octulosonyl-lipid IV(A) + CMP (R04658, EC 2.4.99.12). Catalysed by 3-deoxy-D-manno-octulosonic-acid transferase: waaA_3 (ASALC70_02885).
8) 3-Deoxy-D-manno-octulosonyl-lipid IV(A) <=> KDO2-lipid IVA. 3-Deoxy-D-manno-octulosonyl-lipid IV(A) + CMP-3-deoxy-D-manno-octulosonate <=> KDO2-lipid IVA + CMP (R05074, EC 2.4.99.13). Catalysed by 3-deoxy-D-manno-octulosonic-acid transferase: waaA_3.
9) KDO2-lipid IVA <=> Lauroyl-KDO2-lipid IV(A). Dodecanoyl-[acyl-carrier protein] + KDO2-lipid IVA <=> Lauroyl-KDO2-lipid IV(A) + Acyl-carrier protein (R05146, EC 2.3.1.241). Catalysed by Kdo2-lipid IVA lauroyltransferase/acyltransferase: lpxL_1 (ASALC70_00236), lpxL_2 (ASALC70_02328), lpxL_3 (ASALC70_02815).
10) Lauroyl-KDO2-lipid IV(A) <=> KDO2-lipid A. Reaction R05075. No gene is listed for this step.

## Glycolysis (Embden-Meyerhof pathway), glucose => pyruvate (module M00001, partly present)
1) alpha-D-Glucose <=> alpha-D-Glucose 6-phosphate. Reaction R01786 or R02189 or R09085. No gene is listed for this step.
2) alpha-D-Glucose 6-phosphate <=> D-Fructose 6-phosphate (R13199, EC 5.3.1.9). Catalysed by glucose-6-phosphate isomerase: pgi (ASALC70_04115).
3) D-Fructose 6-phosphate <=> D-Fructose 1,6-bisphosphate. ATP + D-Fructose 6-phosphate <=> ADP + D-Fructose 1,6-bisphosphate (R00756, EC 2.7.1.11). Catalysed by ATP-dependent phosphofructokinase / diphosphate-dependent phosphofructokinase: pfp_2 (ASALC70_03316).
4) D-Fructose 1,6-bisphosphate <=> Glycerone phosphate + D-Glyceraldehyde 3-phosphate. Reaction R01068 (fda), as in step 5 of module M00165.
5) Glycerone phosphate <=> D-Glyceraldehyde 3-phosphate. Reaction R01015 (tpiA), as in step 1 of module M00002.
6) D-Glyceraldehyde 3-phosphate <=> 3-Phospho-D-glyceroyl phosphate. Reaction R01061 (gap2, gapA), as in step 2 of module M00002.
7) 3-Phospho-D-glyceroyl phosphate <=> 3-Phospho-D-glycerate. Reaction R01512 (pgk), as in step 3 of module M00002.
8) 3-Phospho-D-glycerate <=> 2-Phospho-D-glycerate. Reaction R01518 (gpmA_2), as in step 4 of module M00002.
9) 2-Phospho-D-glycerate <=> Phosphoenolpyruvate. Reaction R00658 (eno), as in step 5 of module M00002.
10) Phosphoenolpyruvate <=> Pyruvate. Reaction R00200 (pykA_2), as in step 6 of module M00002.

## Methionine salvage pathway (module M00034, partly present)
1) L-Methionine <=> S-Adenosyl-L-methionine. Orthophosphate + Diphosphate + S-Adenosyl-L-methionine <=> ATP + L-Methionine + H2O (R00177, EC 2.5.1.6). Catalysed by S-adenosylmethionine synthetase: metK (ASALC70_02107).
2) S-Adenosyl-L-methionine <=> S-Adenosylmethioninamine. S-Adenosyl-L-methionine + H+ <=> S-Adenosylmethioninamine + CO2 (R00178, EC 4.1.1.50). Catalysed by S-adenosylmethionine decarboxylase: speD (ASALC70_03265).
3) S-Adenosylmethioninamine <=> 5'-Methylthioadenosine. S-Adenosylmethioninamine + Putrescine <=> 5'-Methylthioadenosine + Spermidine (R01920, EC 2.5.1.16). Catalysed by spermidine synthase: speE_1 (ASALC70_02643).
4) 5'-Methylthioadenosine <=> 5-Methylthio-D-ribose. Reaction R01401. No gene is listed for this step.
5) 5-Methylthio-D-ribose <=> S-Methyl-5-thio-D-ribose 1-phosphate. Reaction R04143. No gene is listed for this step.
* Alternative to steps 4-5: 5'-Methylthioadenosine <=> S-Methyl-5-thio-D-ribose 1-phosphate. 5'-Methylthioadenosine + Orthophosphate <=> Adenine + S-Methyl-5-thio-D-ribose 1-phosphate (R01402, EC 2.4.2.28). Catalysed by purine-nucleoside/S-methyl-5'-thioadenosine phosphorylase / adenosine deaminase: yfiH (ASALC70_01388).
6) S-Methyl-5-thio-D-ribose 1-phosphate <=> S-Methyl-5-thio-D-ribulose 1-phosphate (R04420, EC 5.3.1.23). Catalysed by methylthioribose-1-phosphate isomerase: mtnA (ASALC70_00041).
7) S-Methyl-5-thio-D-ribulose 1-phosphate <=> 2,3-Diketo-5-methylthiopentyl-1-phosphate. S-Methyl-5-thio-D-ribulose 1-phosphate <=> 2,3-Diketo-5-methylthiopentyl-1-phosphate + H2O (R07392, EC 4.2.1.109). Catalysed by methylthioribulose-1-phosphate dehydratase: mtnB (ASALC70_00040).
8) 2,3-Diketo-5-methylthiopentyl-1-phosphate <=> 2-Hydroxy-3-keto-5-methylthiopentenyl-1-phosphate. Reaction R07393. No gene is listed for this step.
9) 2-Hydroxy-3-keto-5-methylthiopentenyl-1-phosphate <=> 1,2-Dihydroxy-5-(methylthio)pent-1-en-3-one. Reaction R07394. No gene is listed for this step.
* Alternative to steps 8-9: 2,3-Diketo-5-methylthiopentyl-1-phosphate <=> 1,2-Dihydroxy-5-(methylthio)pent-1-en-3-one. 2,3-Diketo-5-methylthiopentyl-1-phosphate + H2O <=> 1,2-Dihydroxy-5-(methylthio)pent-1-en-3-one + Orthophosphate (R07395, EC 3.1.3.77). Catalysed by enolase-phosphatase E1: mtnC (ASALC70_00038).
10) 1,2-Dihydroxy-5-(methylthio)pent-1-en-3-one <=> 4-Methylthio-2-oxobutanoic acid. 1,2-Dihydroxy-5-(methylthio)pent-1-en-3-one + Oxygen <=> 4-Methylthio-2-oxobutanoic acid + Formate (R07364, EC 1.13.11.54). Catalysed by 1,2-dihydroxy-3-keto-5-methylthiopentene dioxygenase: mtnD (ASALC70_00039).
11) 4-Methylthio-2-oxobutanoic acid => L-Methionine. Reaction R07396 or R12507. No gene is listed for this step.

## Methionine biosynthesis, aspartate => homoserine => methionine (module M00017, partly present)
1) L-Aspartate <=> 4-Phospho-L-aspartate. Reaction R00480 (ASALC70_00706), as in step 1 of module M00016.
2) 4-Phospho-L-aspartate <=> L-Aspartate 4-semialdehyde. Reaction R02291 (asd, asd2), as in step 2 of module M00016.
3) L-Aspartate 4-semialdehyde <=> L-Homoserine. L-Homoserine + NAD+ <=> L-Aspartate 4-semialdehyde + NADH + H+ (R01773, EC 1.1.1.3). Catalysed by homoserine dehydrogenase: hom (ASALC70_03655). Alternatively: L-Homoserine + NADP+ <=> L-Aspartate 4-semialdehyde + NADPH + H+ (R01775, EC 1.1.1.3). Catalysed by homoserine dehydrogenase: hom.
4) L-Homoserine <=> O-Succinyl-L-homoserine. Succinyl-CoA + L-Homoserine <=> CoA + O-Succinyl-L-homoserine (R01777, EC 2.3.1.46). Catalysed by homoserine O-acetyltransferase/O-succinyltransferase: metX_1 (ASALC70_01801), metX_2 (ASALC70_02150).
5) O-Succinyl-L-homoserine <=> L-Cystathionine. Reaction R03260. No gene is listed for this step.
6) From the product of step 3: L-Homoserine <=> O-Phospho-L-homoserine. ATP + L-Homoserine <=> ADP + O-Phospho-L-homoserine (R01771, EC 2.7.1.39). Catalysed by phosphoserine / homoserine phosphotransferase: thrH_2; homoserine kinase type II: thrB (ASALC70_02490).
7) O-Phospho-L-homoserine <=> L-Cystathionine. Reaction R13363. No gene is listed for this step.
8) L-Cystathionine <=> L-Homocysteine. Reaction R01286. No gene is listed for this step.
9) L-Homocysteine <=> L-Methionine. 5-Methyltetrahydrofolate + L-Homocysteine <=> Tetrahydrofolate + L-Methionine (R00946, EC 2.1.1.13). Catalysed by 5-methyltetrahydrofolate--homocysteine methyltransferase: metH (ASALC70_00024). Alternatively: 5-Methyltetrahydropteroyltri-L-glutamate + L-Homocysteine <=> Tetrahydropteroyltri-L-glutamate + L-Methionine (R04405, EC 2.1.1.14). Catalysed by 5-methyltetrahydropteroyltriglutamate--homocysteine methyltransferase: metE (ASALC70_03861).
